Nucleotide salvage pathway in Staphylococcus epidermidis VCU105
Subsystem of AGORA2 Staphylococcus epidermidis VCU105, a genome-scale metabolic model of Staphylococcus epidermidis VCU105, version 2.01. It holds 4 reactions and 7 genes.

- Adenine + 5-Phospho-alpha-D-ribose 1-diphosphate -> AMP + Diphosphate in the cytosol. Adenine Phosphoribosyltransferase (EC 2.4.2.7, 2.4.2.8), encoded by SEVCU105_RS06250 or EQW00_RS06090.
- Guanine + 5-Phospho-alpha-D-ribose 1-diphosphate -> GMP + Diphosphate in the cytosol. Guanine Phosphoribosyltransferase (EC 2.4.2.22, 2.4.2.7, 2.4.2.8), encoded by hpt or SEVCU105_RS10465.
- Hypoxanthine + 5-Phospho-alpha-D-ribose 1-diphosphate -> IMP + Diphosphate in the cytosol. Hypoxanthine Phosphoribosyltransferase (Hypoxanthine) (EC 2.4.2.8), encoded by SEVCU105_RS10465 or hpt.
- 5-Phospho-alpha-D-ribose 1-diphosphate + uracil -> Diphosphate + UMP in the cytosol. uracil phosphoribosyltransferase (EC 2.4.2.9), encoded by (SEVCU105_RS00445 or upp or SEVCU105_RS08415) and SEVCU105_RS08415.